AGORA2 Enterococcus faecalis 12107: Alanine and aspartate metabolism
Organism: Enterococcus faecalis 12107
6 reactions and 7 genes.

1. Alanine glyoxylate aminotransferase (irreversible) (AGTi), EC 2.6.1.44
   L-alanine + glyoxylate → Glycine + Pyruvate  (cytosol)
   Genes: UMM_RS15630 and UMM_RS15630

2. Alanine Racemase (ALAR), EC 5.1.1.1
   L-alanine ⇌ D-alanine  (cytosol)
   Genes: 1158664.3.661.peg

3. D-alanine--D-alanine ligase (EC 6.3.2.4) (ALAALA)
   2 D-alanine + ATP → ADP + D-Alanyl-D-alanine + H+ + phosphate  (cytosol)

4. Argininosuccinate Lyase (ARGSL), EC 4.3.2.1
   N(omega)-(L-Arginino)succinate ⇌ L-arginine + Fumarate  (cytosol)
   Genes: 1158664.3.1859_25.peg

5. L-Asparagine Amidohydrolase / Cyanoamino Acid Metabolism / Nitrogen Metabolism Ec:3.5.1.1 Ec:3.5.1.38 (r0127)
   L-asparagine + H2O → L-aspartate + Ammonium  (cytosol)
   Genes: 1158664.3.1011_15.peg

6. Aspartate Transaminase (ASPTA), EC 2.6.1.1
   2-Oxoglutarate + L-aspartate ⇌ L-glutamate + Oxaloacetate  (cytosol)
   Genes: 1158664.3.180.peg or 1158664.3.1869.peg or 1158664.3.701.peg

Genes: UMM_RS15630, 1158664.3.661.peg, 1158664.3.1859_25.peg, 1158664.3.180.peg, 1158664.3.1869.peg, 1158664.3.701.peg, 1158664.3.1011_15.peg